Path2Models BMID000000141424: Sulfur metabolism
Organism: Stigmatella aurantiaca (strain DW4/3-1)
13 reactions and 27 genes.
The model assigns no subsystems; reactions are grouped by the KEGG pathway of their KEGG reaction, so a group may be only a fragment of its pathway. Arrows are two-way because the pipeline did not curate directions.

- acetate + L-cysteine zwitterion ⇌ O-acetyl-L-serine zwitterion + hydrogen sulfide in the intracellular. O3-acetyl-L-serine:hydrogen-sulfide 2-amino-2-carboxyethyltransferase (EC 2.5.1.47, 2.5.1.49, 2.5.1.65, 4.2.99.8), encoded by STAUR_2346 or STAUR_4852 or STAUR_5285 or STAUR_7012 or MetaCyc_GCZI_7012_MONOMER or MetaCyc_GCZI_2346_MONOMER or MetaCyc_GCZI_5285_MONOMER or MetaCyc_GCZI_6221_MONOMER.
- CoA + O-acetyl-L-serine zwitterion ⇌ acetyl-CoA(4-) + L-serine in the intracellular. acetyl-CoA:L-serine O-acetyltransferase (EC 2.3.1.30), encoded by STAUR_2347 or STAUR_3698 or MetaCyc_GCZI_2347_MONOMER.
- 3 H2O + 3 NADP(+) + hydrogen sulfide ⇌ 3 H(+) + 3 NADPH + HSO(3)(-) in the intracellular. hydrogen-sulfide:NADP+ oxidoreductase (EC 1.8.1.2, 1.8.2.2), encoded by STAUR_2924 or STAUR_2925 or MetaCyc_GCZI_2924_MONOMER or MetaCyc_GCZI_2925_MONOMER.
- CO(2) + ammonioacetaldehyde + succinate(2-) + HSO(3)(-) ⇌ 2-oxoglutarate + taurine + dioxygen in the intracellular. Taurine, 2-oxoglutarate:O2 oxidoreductase (sulfite-forming) (EC 1.14.11.17), encoded by STAUR_1688.
- H2O + dioxygen + HSO(3)(-) ⇌ H(+) + hydrogen peroxide + sulfate in the intracellular. Sulfite:oxygen oxidoreductase (EC 1.8.3.1), encoded by MetaCyc_GCZI_8383_MONOMER.
- H(+) + ATP + sulfate ⇌ diphosphate(3-) + adenosine 5'-phosphosulfate in the intracellular. ATP:sulfate adenylyltransferase (EC 2.7.7.4), encoded by STAUR_2926 or STAUR_2927 or MetaCyc_GCZI_2926_MONOMER or MetaCyc_GCZI_2927_MONOMER.
- H(+) + 3'-phosphoadenosine-5'-phosphosulfate + ADP ⇌ adenosine 5'-phosphosulfate + ATP in the intracellular. ATP:adenylylsulfate 3'-phosphotransferase (EC 2.7.1.25), encoded by STAUR_2926 or STAUR_4520 or STAUR_8020 or STAUR_7898 or MetaCyc_GCZI_4520_MONOMER or MetaCyc_GCZI_8020_MONOMER.
- H2O + 3'-phosphoadenosine-5'-phosphosulfate ⇌ adenosine 5'-phosphosulfate + phosphate in the intracellular. 3'-Phospho-5'-adenylyl sulfate 3'-phosphohydrolase (EC 3.1.3.7), encoded by STAUR_7898 or STAUR_2926 or STAUR_4520 or STAUR_8020.
- H(+) + sulfate + ADP ⇌ adenosine 5'-phosphosulfate + phosphate in the intracellular. ADP:sulfate adenylyltransferase (EC 2.7.7.5), encoded by STAUR_2926 or STAUR_2927.
- H2O + adenosine 5'-phosphosulfate ⇌ 2 H(+) + AMP + sulfate in the intracellular. Adenylylsulfate sulfohydrolase (EC 3.6.2.1), encoded by STAUR_2926 or STAUR_2927.
- H(+) + thioredoxin disulfide + adenosine 3',5'-bisphosphate + HSO(3)(-) ⇌ thioredoxin + 3'-phosphoadenosine-5'-phosphosulfate in the intracellular. adenosine 3',5'-bisphosphate,sulfite:oxidized-thioredoxin oxidoreductase (3'-phosphoadenosine-5'-phosphosulfate -forming) (EC 1.8.4.8), encoded by STAUR_2930.
- 8 H(+) + 3 reduced ferredoxin + HSO(3)(-) ⇌ 3 oxidized ferredoxin + 3 H2O + hydrogen sulfide in the intracellular. Hydrogen-sulfide:ferredoxin oxidoreductase (EC 1.8.7.1), encoded by STAUR_2924 or STAUR_2925.
- 3 H2O + hydrogen sulfide + an oxidized electron acceptor ⇌ 6 H(+) + AH2 + HSO(3)(-) in the intracellular. hydrogen-sulfide:acceptor oxidoreductase (EC 1.8.99.1), encoded by STAUR_2924 or STAUR_2925.

Genes: STAUR_2926, STAUR_2927, MetaCyc_GCZI_2926_MONOMER, MetaCyc_GCZI_2927_MONOMER, STAUR_4520, STAUR_8020, STAUR_7898, MetaCyc_GCZI_4520_MONOMER, MetaCyc_GCZI_8020_MONOMER, STAUR_2346, STAUR_4852, STAUR_5285, STAUR_7012, MetaCyc_GCZI_7012_MONOMER, MetaCyc_GCZI_2346_MONOMER, MetaCyc_GCZI_5285_MONOMER, MetaCyc_GCZI_6221_MONOMER, STAUR_2347, STAUR_3698, MetaCyc_GCZI_2347_MONOMER, STAUR_1688, STAUR_2930, STAUR_2924, STAUR_2925, MetaCyc_GCZI_2924_MONOMER, MetaCyc_GCZI_2925_MONOMER, MetaCyc_GCZI_8383_MONOMER